Pathway: Glycolysis / Gluconeogenesis - Shinella sp. XGS7
KEGG pathway shin00010
Organism: Shinella sp. XGS7 (Prokaryotes > Bacteria > Alphaproteobacteria > Shinella)
Genes are placed on KEGG's reference pathway by orthology. The organism may not use every step.
Only part of this genome's gene assignments is listed here.
Class: Metabolism > Carbohydrate metabolism

Glycolysis (Embden-Meyerhof pathway), glucose => pyruvate (module M00001, complete in this genome)
1. alpha-D-Glucose => alpha-D-Glucose 6-phosphate. ATP + alpha-D-Glucose <=> ADP + alpha-D-Glucose 6-phosphate (R01786, EC 2.7.1.2). Catalysed by glucokinase: glk (LHJ69_06350), glk (LHJ69_17160).
2. alpha-D-Glucose 6-phosphate <=> D-Fructose 6-phosphate (R13199, EC 5.3.1.9). Catalysed by glucose-6-phosphate isomerase: pgi (LHJ69_09495).
3. D-Fructose 6-phosphate => D-Fructose 1,6-bisphosphate. ATP + D-Fructose 6-phosphate <=> ADP + D-Fructose 1,6-bisphosphate (R00756, EC 2.7.1.11). Catalysed by ATP-dependent phosphofructokinase / diphosphate-dependent phosphofructokinase: LHJ69_00730.
4. D-Fructose 1,6-bisphosphate <=> Glycerone phosphate + D-Glyceraldehyde 3-phosphate (R01068, EC 4.1.2.13). Catalysed by fructose-bisphosphate aldolase, class II: fba (LHJ69_08190).
5. Glycerone phosphate <=> D-Glyceraldehyde 3-phosphate. D-Glyceraldehyde 3-phosphate <=> Glycerone phosphate (R01015, EC 5.3.1.1). Catalysed by triosephosphate isomerase (TIM): tpiA (LHJ69_17375).
6. D-Glyceraldehyde 3-phosphate <=> 3-Phospho-D-glyceroyl phosphate. D-Glyceraldehyde 3-phosphate + Orthophosphate + NAD+ <=> 3-Phospho-D-glyceroyl phosphate + NADH + H+ (R01061, EC 1.2.1.12). Catalysed by glyceraldehyde 3-phosphate dehydrogenase (phosphorylating): gap (LHJ69_02075).
7. 3-Phospho-D-glyceroyl phosphate <=> 3-Phospho-D-glycerate. Reaction R01512.
8. 3-Phospho-D-glycerate <=> 2-Phospho-D-glycerate. 2-Phospho-D-glycerate <=> 3-Phospho-D-glycerate (R01518, EC 5.4.2.12). Catalysed by 2,3-bisphosphoglycerate-independent phosphoglycerate mutase: gpmI (LHJ69_02920).
9. 2-Phospho-D-glycerate <=> Phosphoenolpyruvate. 2-Phospho-D-glycerate <=> Phosphoenolpyruvate + H2O (R00658, EC 4.2.1.11). Catalysed by enolase 1/2/3: eno (LHJ69_17600).
10. Phosphoenolpyruvate => Pyruvate. ATP + Pyruvate <=> ADP + Phosphoenolpyruvate (R00200, EC 2.7.1.40). Catalysed by pyruvate kinase: pyk (LHJ69_08165).

Pyruvate oxidation, pyruvate => acetyl-CoA (module M00307, complete in this genome)
1. Pyruvate + Thiamin diphosphate => 2-(alpha-Hydroxyethyl)thiamine diphosphate. Pyruvate + Thiamin diphosphate <=> 2-(alpha-Hydroxyethyl)thiamine diphosphate + CO2 (R00014, EC 1.2.4.1). Catalysed by pyruvate dehydrogenase E1 component: aceE (LHJ69_10850).
2. 2-(alpha-Hydroxyethyl)thiamine diphosphate + Enzyme N6-(lipoyl)lysine <=> [Dihydrolipoyllysine-residue acetyltransferase] S-acetyldihydrolipoyllysine + Thiamin diphosphate (R03270, EC 1.2.4.1). Catalysed by pyruvate dehydrogenase E1 component: aceE.
3. [Dihydrolipoyllysine-residue acetyltransferase] S-acetyldihydrolipoyllysine <=> Acetyl-CoA + Enzyme N6-(dihydrolipoyl)lysine. Acetyl-CoA + Enzyme N6-(dihydrolipoyl)lysine <=> CoA + [Dihydrolipoyllysine-residue acetyltransferase] S-acetyldihydrolipoyllysine (R02569, EC 2.3.1.12). Catalysed by pyruvate dehydrogenase E2 component (dihydrolipoyllysine-residue acetyltransferase): aceF (LHJ69_10855).
Alternative to steps 1-3: Pyruvate => Acetyl-CoA. Pyruvate + CoA + NAD+ <=> Acetyl-CoA + CO2 + NADH + H+ (R00209, EC 1.2.1.104). Catalysed by pyruvate dehydrogenase E1 component: aceE; dihydrolipoyl dehydrogenase: lpdA (LHJ69_10860), lpdA (LHJ69_20625); pyruvate dehydrogenase E2 component (dihydrolipoyllysine-residue acetyltransferase): aceF.
4. Enzyme N6-(dihydrolipoyl)lysine <=> Enzyme N6-(lipoyl)lysine. Enzyme N6-(dihydrolipoyl)lysine + NAD+ <=> Enzyme N6-(lipoyl)lysine + NADH + H+ (R07618, EC 1.8.1.4). Catalysed by dihydrolipoyl dehydrogenase: lpdA.

Further reactions
beta-D-Glucose => beta-D-Glucose 6-phosphate. ATP + beta-D-Glucose <=> ADP + beta-D-Glucose 6-phosphate (R01600, EC 2.7.1.2). Catalysed by glucokinase: glk.
alpha-D-Glucose 6-phosphate <=> beta-D-Glucose 6-phosphate (R02739, EC 5.3.1.9). Catalysed by glucose-6-phosphate isomerase: pgi.
alpha-D-Glucose 6-phosphate <=> beta-D-Fructose 6-phosphate (R02740, EC 5.3.1.9). Catalysed by glucose-6-phosphate isomerase: pgi.
D-Fructose 6-phosphate <=> D-Fructose 1,6-bisphosphate. Diphosphate + D-Fructose 6-phosphate <=> Orthophosphate + D-Fructose 1,6-bisphosphate (R00764, EC 2.7.1.90). Catalysed by ATP-dependent phosphofructokinase / diphosphate-dependent phosphofructokinase: LHJ69_00730.
Ethanol <=> Acetaldehyde. Ethanol + NAD+ <=> Acetaldehyde + NADH + H+ (R00754, EC 1.1.1.1). Catalysed by S-(hydroxymethyl)glutathione dehydrogenase / alcohol dehydrogenase: LHJ69_21855; alcohol dehydrogenase, propanol-preferring: adhP (LHJ69_00770).

Modules complete in this genome
Glycolysis, core module involving three-carbon compounds (M00002)
Gluconeogenesis, oxaloacetate => fructose-6P (M00003)
Glycolysis (Embden-Meyerhof pathway), glucose => pyruvate (M00001)
Pyruvate oxidation, pyruvate => acetyl-CoA (M00307)
